One subsystem of Hyphomicrobium-nitrativorans (paromita98/RECONSTRUCTION-OF-GENOME-SCALE-METABOLIC-MODEL), a genome-scale metabolic model of Hyphomicrobium nitrativorans: 24 reactions and 2 genes.

1. Succinyl-CoA:acetyl-CoA C-acyltransferase, EC 2.3.1.9, 2.3.1.16
   CoA + 3-Oxoadipyl-CoA → Acetyl-CoA + Succinyl-CoA  (cytosol)
   Genes: NC_022997_1_2401796_2400543
   KEGG R00829; MetaNetX MNXR94967

2. acetyl-CoA:propanoyl-CoA 2-C-acetyltransferase, EC 2.3.1.9, 2.3.1.16
   Acetyl-CoA + Propionyl-CoA ⇌ CoA + 2-Methylacetoacetyl-CoA  (cytosol)
   Genes: NC_022997_1_2401796_2400543
   KEGG R00927; MetaNetX MNXR95195

3. butanoyl-CoA:acetyl-CoA C-butanoyltransferase, EC 2.3.1.9, 2.3.1.16
   Acetyl-CoA + Butyryl-CoA ⇌ CoA + 3-Oxohexanoyl-CoA  (cytosol)
   Genes: NC_022997_1_2401796_2400543
   KEGG R01177; MetaNetX MNXR95196

4. Octanoyl-CoA:acetyl-CoA C-acyltransferase, EC 2.3.1.9, 2.3.1.16
   Acetyl-CoA + Octanoyl-CoA ⇌ CoA + 3-Oxodecanoyl-CoA  (cytosol)
   Genes: NC_022997_1_2401796_2400543
   KEGG R03778; MetaNetX MNXR95198

5. myristoyl-CoA:acetylCoA C-myristoyltransferase, EC 2.3.1.9, 2.3.1.16
   Acetyl-CoA + Myristoyl-CoA ⇌ CoA + 3-Oxopalmitoyl-CoA  (cytosol)
   Genes: NC_022997_1_2401796_2400543
   KEGG R03991; MetaNetX MNXR95203

6. Decanoyl-CoA:acetyl-CoA C-acyltransferase, EC 2.3.1.9, 2.3.1.16
   Acetyl-CoA + Decanoyl-CoA ⇌ CoA + 3-Oxododecanoyl-CoA  (cytosol)
   Genes: NC_022997_1_2401796_2400543
   KEGG R04742; MetaNetX MNXR95200

7. Hexanoyl-CoA:acetyl-CoA C-acyltransferase, EC 2.3.1.9, 2.3.1.16
   Acetyl-CoA + Hexanoyl-CoA ⇌ CoA + 3-Oxooctanoyl-CoA  (cytosol)
   Genes: NC_022997_1_2401796_2400543
   KEGG R04747; MetaNetX MNXR109092

8. rxn03796, EC 2.3.1.9, 2.3.1.16
   CoA + Benzoyl acetyl-CoA ⇌ H+ + Acetyl-CoA + Benzoyl-CoA  (cytosol)
   Genes: NC_022997_1_2401796_2400543
   KEGG R05506; MetaNetX MNXR109642

9. Acyl-CoA:acetyl-CoA C-acyltransferase, EC 2.3.1.9, 2.3.1.16
   Acetyl-CoA + Acyl-CoA ⇌ CoA + 3-Oxoacyl-CoA  (cytosol)
   Genes: NC_022997_1_2401796_2400543
   KEGG R00391; MetaNetX MNXR100928

10. Lauroyl-CoA:acetyl-CoA C-acyltransferase, EC 2.3.1.9, 2.3.1.16
   Acetyl-CoA + Lauroyl-CoA ⇌ CoA + 3-Oxotetradecanoyl-CoA  (cytosol)
   Genes: NC_022997_1_2401796_2400543
   KEGG R03858; MetaNetX MNXR95201

11. rxn07681, EC 2.3.1.9, 2.3.1.16
   Acetyl-CoA + OPC6-CoA ⇌ CoA + 3-Oxo-OPC8-CoA  (cytosol)
   Genes: NC_022997_1_2401796_2400543
   KEGG R07891; MetaNetX MNXR111474

12. rxn07685, EC 2.3.1.9, 2.3.1.16
   Acetyl-CoA + OPC4-CoA ⇌ CoA + 3-Oxo-OPC6-CoA  (cytosol)
   Genes: NC_022997_1_2401796_2400543
   KEGG R07895; MetaNetX MNXR111478

13. rxn07689, EC 2.3.1.9, 2.3.1.16
   Acetyl-CoA + (+)-7-Isojasmonic acid CoA ⇌ CoA + 3-Oxo-OPC4-CoA  (cytosol)
   Genes: NC_022997_1_2401796_2400543
   KEGG R07899; MetaNetX MNXR111482

14. rxn07727, EC 2.3.1.9, 2.3.1.16
   Acetyl-CoA + (4Z,7Z,10Z,13Z,16Z,19Z)-Docosahexaenoyl-CoA ⇌ CoA + (6Z,9Z,12Z,15Z,18Z,21Z)-3-Oxotetracosahexa-6,9,12,15,18,21-enoyl-CoA  (cytosol)
   Genes: NC_022997_1_2401796_2400543
   KEGG R07937; MetaNetX MNXR111520

15. rxn07743, EC 2.3.1.9, 2.3.1.16
   Acetyl-CoA + (4Z,7Z,10Z,13Z,16Z)-Docosapentaenoyl-CoA ⇌ CoA + (6Z,9Z,12Z,15Z,18Z)-3-Oxotetracosapenta-6,9,12,15,18-enoyl-CoA  (cytosol)
   Genes: NC_022997_1_2401796_2400543
   KEGG R07953; MetaNetX MNXR111536

16. 7-methyl-3-oxo-6-octenoyl-CoA:acetyl-CoA C-acyltransferase, EC 2.3.1.9, 2.3.1.16
   CoA + 7-Methyl-3-oxo-6-octenoyl-CoA ⇌ Acetyl-CoA + 5-Methylhex-4-enoyl-CoA  (cytosol)
   Genes: NC_022997_1_2401796_2400543
   KEGG R08091; MetaNetX MNXR111670

17. 3-methylcrotonyl-CoA:acetyl-CoA C-acyltransferase, EC 2.3.1.9, 2.3.1.16
   CoA + 5-Methyl-3-oxo-4-hexenoyl-CoA ⇌ H+ + Acetyl-CoA + Dimethylacryloyl-CoA  (cytosol)
   Genes: NC_022997_1_2401796_2400543
   KEGG R08095; MetaNetX MNXR111674

18. 3-cis-Dodecenoyl-CoA delta3-cis-delta2-trans-isomerase, EC 5.3.3.8
   (3Z)-Dodecenoyl-CoA ⇌ H+ + (2E)-Dodecenoyl-CoA  (cytosol)
   Genes: NC_022997_1_2403845_2401908
   KEGG R04100; MetaNetX MNXR108657

19. cis,cis-3,6-Dodecadienoyl-CoA delta3-cis-delta2-trans-isomerase, EC 5.3.3.8
   cis,cis-3,6-Dodecadienoyl-CoA ⇌ trans,cis-Lauro-2,6-dienoyl-CoA  (cytosol)
   Genes: NC_022997_1_2403845_2401908
   KEGG R04756; MetaNetX MNXR109096

20. acetyl-CoA C-acyltransferase, putative / 3-ketoacyl-CoA thiolase, putative, EC 2.3.1.9, 2.3.1.16
   CoA + 3alpha,7alpha-Dihydroxy-5beta-24-oxocholestanoyl-CoA → Propionyl-CoA + Chenodeoxyglycocholoyl-CoA  (cytosol)
   Genes: NC_022997_1_2401796_2400543

21. hexadecenoyl-coa cis-trans isomerization, EC 5.3.3.8
   Hexadecenoyl-CoA → H+ + (2E)-Hexadecenoyl-CoA  (cytosol)
   Genes: NC_022997_1_2403845_2401908

22. 3-ketoacyl-CoA thiolase, EC 2.3.1.9, 2.3.1.16
   CoA + 3-Oxostearoyl-CoA → H+ + Acetyl-CoA + Palmitoyl-CoA  (cytosol)
   Genes: NC_022997_1_2401796_2400543

23. Octadecenoyl-coa cis-trans isomerization, EC 5.3.3.8
   Octadecenoyl-CoA → (2E)-Octadecenoyl-CoA  (cytosol)
   Genes: NC_022997_1_2403845_2401908

24. tetradecenoyl-coa cis-trans isomerization, EC 5.3.3.8
   Tetradecenoyl-CoA → H+ + (2E)-Tetradecenoyl-CoA  (cytosol)
   Genes: NC_022997_1_2403845_2401908

Genes: NC_022997_1_2401796_2400543, NC_022997_1_2403845_2401908

Subsystem: 10-cis-heptadecenoyl-CoA degradation (yeast)